Fructose and mannose metabolism in Bacillus cereus VD107
Subsystem of AGORA2 Bacillus cereus VD107, a genome-scale metabolic model of Bacillus cereus VD107, version 2.01. It holds 20 reactions and 43 genes.

- Allulose 6-phosphate <=> D-Fructose 6-phosphate in the cytosol. Allulose 6-phosphate epimerase (EC 5.1.3, 5.1.3.-), encoded by IIM_RS24245.
- ADP + D-Fructose 6-phosphate <=> AMP + D-Fructose 1,6-bisphosphate + H+ in the cytosol. ADP:D-fructose-6-phosphate 1-phosphotransferase, encoded by IIM_RS23705 or WP_002174879.1.
- D-Fructose 6-phosphate + ITP(3-) <=> D-Fructose 1,6-bisphosphate + H+ + IDP(3-) in the cytosol. ITP:D-fructose-6-phosphate 1-phosphotransferase, encoded by IIM_RS21720 or IIM_RS21715 or WP_002174530.1.
- D-Mannose 6-phosphate <=> D-Fructose 6-phosphate in the cytosol. Mannose-6-Phosphate Isomerase (EC 5.3.1.8), encoded by IIM_RS20345 or IIM_RS10285 or IIM_RS20305 or IIM_RS20340 or WP_002175134.1 or IIM_RS24920 or WP_002174276.1 or IIM_RS24945 or WP_002174284.1. KEGG R01819; MetaNetX MNXR101382.
- D-Fructose 6-phosphate + UTP => D-Fructose 1,6-bisphosphate + H+ + UDP in the cytosol. UTP:D-Fructose-6-Phosphate 1-Phosphotransferase, encoded by WP_002174530.1 or IIM_RS21720 or IIM_RS21715. MetaNetX MNXR105312.
- ATP + Erythritol <=> ADP + D-Erythritol 4-phosphate in the cytosol. ATP:erythritol 4-phosphotransferase, encoded by WP_002170697.1 or IIM_RS01355.
- D-Fructose 1-phosphate <=> Dihydroxyacetone phosphate + D-Glyceraldehyde in the cytosol. D-Fructose 1-Phosphate D-Glyceraldehyde-3-Phosphate-Lyase (EC 4.1.2.13), encoded by IIM_RS20825. Rhea 30854; KEGG R02568; MetaNetX MNXR99460.
- ATP + D-Glyceraldehyde => ADP + Glyceraldehyde 3-phosphate + H+ in the cytosol. Triokinase (EC 2.7.1.28), encoded by IIM_RS00255 or WP_002175418.1 or IIM_RS03050 or IIM_RS06980 or IIM_RS22450 or IIM_RS26430 or IIM_RS22245 or IIM_RS06640. KEGG R01059; MetaNetX MNXR104940.
- beta-D-fructofuranose 2,6-bisphosphate(4-) + H2O => D-Fructose 6-phosphate + phosphate in the cytosol. Fructose-2, 6-Bisphosphate 2-Phosphatase (EC 3.1.3.46), encoded by IIM_RS24980 or IIM_RS14960. KEGG R02731; MetaNetX MNXR99466.
- ATP + L-fucose => ADP + L-Fucose 1-phosphate + H+ in the cytosol. Fucokinase (EC 2.7.1.52), encoded by WP_002173003.1 or IIM_RS13065. MetaNetX MNXR99595.
- GTP + H+ + D-Mannose 1-phosphate => GDP-alpha-D-mannose(2-) + Diphosphate in the cytosol. mannose-1-phosphate guanylyltransferase (EC 2.7.7.13), encoded by (IIM_RS15770 or WP_002174286.1) or (WP_002174286.1 or IIM_RS15770). Rhea 15232; KEGG R00885; MetaNetX MNXR101375.
- GDP-alpha-D-mannose(2-) => GDP-4-dehydro-6-deoxy-alpha-D-mannose(2-) + H2O in the cytosol. GDP-D-Mannose Dehydratase (EC 4.2.1.47), encoded by IIM_RS20400 or WP_002174296.1. Rhea 23823; KEGG R00888; MetaNetX MNXR100377.
- GDP-4-dehydro-6-deoxy-alpha-D-mannose(2-) + H+ + NADPH => GDP-L-fucose(2-) + NADP+ in the cytosol. GDP-L-Fucose Synthase (EC 1.1.1.271), encoded by IIM_RS20405. Rhea 18888; KEGG R05692; MetaNetX MNXR100108.
- GDP + H+ + D-Mannose 1-phosphate => GDP-alpha-D-mannose(2-) + phosphate in the cytosol. Mannose-1-Phosphate Guanylyltransferase (GDP) (EC 2.7.7.22), encoded by IIM_RS20350 or IIM_RS20350. Rhea 12908; KEGG R00883; MetaNetX MNXR101376.
- H2O + mannotriose (beta-1,4) <=> D-Galactose + Melibiose in the cytosol. Alpha-galactosidase (EC 3.2.1.22), encoded by IIM_RS01230. MetaNetX MNXR79744.
- D-Mannose 1-phosphate <=> D-Mannose 6-phosphate in the cytosol. Phosphomannomutase (EC 5.4.2.8), encoded by IIM_RS15770. Rhea 11143; KEGG R01818; MetaNetX MNXR101729.
- H2O + NAD+ + Salicylaldehyde <=> 2 H+ + NADH + Salicylic acid, o-Hydroxybenzoic acid in the cytosol. salicylaldehyde:NAD+ oxidoreductase, encoded by WP_002173075.1 or IIM_RS07700 or IIM_RS13460 or WP_002171941.1.
- D-glucose <=> D-Fructose in the cytosol. xylose isomerase (EC 5.3.1.5), encoded by WP_002173986.1 or IIM_RS18765. MetaNetX MNXR93649.
- ATP + D-Fructose => ADP + D-Fructose 6-phosphate + H+ in the cytosol. Hexokinase (D-Fructose:ATP) (EC 2.7.1.1, 2.7.1.4), no gene assigned. KEGG R00867; MetaNetX MNXR100614.
- D-Tagatose 6-phosphate + UTP <=> H+ + D-Tagatose 1,6-biphosphate + UDP in the cytosol. UTP:D-Tagatose 6-phosphate 1-phosphotransferase, encoded by WP_002174530.1 or IIM_RS21715 or IIM_RS21720.

Genes: IIM_RS23705, WP_002174879.1, IIM_RS24245, WP_002170697.1, IIM_RS01355, IIM_RS20825, IIM_RS24980, IIM_RS14960, WP_002173003.1, IIM_RS13065, IIM_RS20405, IIM_RS20400, WP_002174296.1, IIM_RS21720, IIM_RS21715, WP_002174530.1, IIM_RS15770, WP_002174286.1, IIM_RS20350, IIM_RS20345, IIM_RS10285, IIM_RS20305, IIM_RS20340, WP_002175134.1, IIM_RS24920, WP_002174276.1, IIM_RS24945, WP_002174284.1, IIM_RS01230, WP_002173075.1, IIM_RS07700, IIM_RS13460, WP_002171941.1, IIM_RS00255, WP_002175418.1, IIM_RS03050, IIM_RS06980, IIM_RS22450, IIM_RS26430, IIM_RS22245, IIM_RS06640, WP_002173986.1, IIM_RS18765